Cardiolipin Biosynthesis CL(18:1(11Z)/22:5(4Z,7Z,10Z,13Z,16Z)/20:4(5Z,8Z,11Z,14Z)/18:1(11Z)) (SMP0078973, PW079989)

Organism: Bos taurus
Category: Metabolic

Reactions:
1. NADH + Dihydroxyacetone phosphate + Hydrogen Ion => NAD + Glycerol 3-phosphate; catalyst: Glycerol-3-phosphate dehydrogenase [NAD(+)], cytoplasmic (GPD1)
2. Glycerol 3-phosphate + cis-Vaccenoyl-CoA => Coenzyme A + LPA(18:1(11Z)/0:0); catalyst: Dihydroxyacetone phosphate acyltransferase (GNPAT)
3. Osbondoyl-CoA + LPA(18:1(11Z)/0:0) => Coenzyme A + PA(18:1(11Z)/22:5(4Z,7Z,10Z,13Z,16Z)); catalyst: 1-acyl-sn-glycerol-3-phosphate acyltransferase delta (AGPAT4)
4. Transport: PA(18:1(11Z)/22:5(4Z,7Z,10Z,13Z,16Z)) [Mitochondrial Outer Membrane] => PA(18:1(11Z)/22:5(4Z,7Z,10Z,13Z,16Z)) [Mitochondrial Inner Membrane]
5. Cytidine triphosphate + PA(18:1(11Z)/22:5(4Z,7Z,10Z,13Z,16Z)) => CDP-DG(18:1(11Z)/22:5(4Z,7Z,10Z,13Z,16Z)) + Pyrophosphate; catalyst: Phosphatidate cytidylyltransferase 2 (CDS2); EC 2.7.7.41
6. CDP-DG(18:1(11Z)/22:5(4Z,7Z,10Z,13Z,16Z)) + Glycerol 3-phosphate => Cytidine monophosphate + PGP(18:1(11Z)/22:5(4Z,7Z,10Z,13Z,16Z)); catalyst: CDP-diacylglycerol--glycerol-3-phosphate 3-phosphatidyltransferase, mitochondrial (PGS1); EC 2.7.8.5
7. Water + PGP(18:1(11Z)/22:5(4Z,7Z,10Z,13Z,16Z)) => PG(18:1(11Z)/22:5(4Z,7Z,10Z,13Z,16Z)) + Phosphate; catalyst: Protein tyrosine phosphatase, mitochondrial 1 (PTPMT1)
8. CDP-DG(20:4(5Z,8Z,11Z,14Z)/18:1(11Z)) + PG(18:1(11Z)/22:5(4Z,7Z,10Z,13Z,16Z)) => Cytidine monophosphate + CL(18:1(11Z)/22:5(4Z,7Z,10Z,13Z,16Z)/20:4(5Z,8Z,11Z,14Z)/18:1(11Z)); catalyst: CRLS1 protein (CRLS1)

Linked pathways:
Glycolysis via Dihydroxyacetone phosphate

Proteins:
Glycerol-3-phosphate dehydrogenase [NAD(+)], cytoplasmic (GPD1, Q5EA88); Phosphatidate cytidylyltransferase 2 (CDS2, A0JNC1); Dihydroxyacetone phosphate acyltransferase (GNPAT, A4IF87); CDP-diacylglycerol--glycerol-3-phosphate 3-phosphatidyltransferase, mitochondrial (PGS1, Q2KJ28); CRLS1 protein (CRLS1, A5PJS7); Protein tyrosine phosphatase, mitochondrial 1 (PTPMT1, Q2NKZ7); 1-acyl-sn-glycerol-3-phosphate acyltransferase delta (AGPAT4, Q5E9R2)

Metabolites:
CDP-DG(18:1(11Z)/22:5(4Z,7Z,10Z,13Z,16Z)); CDP-DG(20:4(5Z,8Z,11Z,14Z)/18:1(11Z)); CL(18:1(11Z)/22:5(4Z,7Z,10Z,13Z,16Z)/20:4(5Z,8Z,11Z,14Z)/18:1(11Z)); Coenzyme A; Cytidine monophosphate; Cytidine triphosphate; Dihydroxyacetone phosphate; Glycerol 3-phosphate; Hydrogen Ion; LPA(18:1(11Z)/0:0); NAD; NADH; Osbondoyl-CoA; PA(18:1(11Z)/22:5(4Z,7Z,10Z,13Z,16Z)); PG(18:1(11Z)/22:5(4Z,7Z,10Z,13Z,16Z)); PGP(18:1(11Z)/22:5(4Z,7Z,10Z,13Z,16Z)); Phosphate; Pyrophosphate; Water; cis-Vaccenoyl-CoA

Summary:
Cardiolipin (CL) is an important component of the inner mitochondrial membrane where it constitutes about 20% of the total lipid composition. It is essential for the optimal function of numerous enzymes that are involved in mitochondrial energy metabolism. (Wikipedia) Cardiolipin biosynthesis occurs mainly in the mitochondria, but there also exists an alternative synthesis route for CDP-diacylglycerol that takes place in the endoplasmic reticulum. This second route may supplement this pathway. All membrane-localized enzymes are coloured dark green in the image. First, dihydroxyacetone phosphate (or glycerone phosphate) from glycolysis is used by the cytosolic enzyme glycerol-3-phosphate dehydrogenase [NAD(+)] to synthesize sn-glycerol 3-phosphate. Second, the mitochondrial outer membrane enzyme glycerol-3-phosphate acyltransferase esterifies an acyl-group to the sn-1 position of sn-glycerol 3-phosphate to form 1-acyl-sn-glycerol 3-phosphate (lysophosphatidic acid or LPA). Third, the enzyme 1-acyl-sn-glycerol-3-phosphate acyltransferase converts LPA into phosphatidic acid (PA or 1,2-diacyl-sn-glycerol 3-phosphate) by esterifying an acyl-group to the sn-2 position of the glycerol backbone. PA is then transferred to the inner mitochondrial membrane to continue cardiolipin synthesis. Fourth, magnesium-dependent phosphatidate cytidylyltransferase catalyzes the conversion of PA into CDP-diacylglycerol. Fifth, CDP-diacylglycerol--glycerol-3-phosphate 3-phosphatidyltransferase synthesizes phosphatidylglycerophosphate (PGP). Sixth, phosphatidylglycerophosphatase and protein-tyrosine phosphatase dephosphorylates PGP to form phosphatidylglycerol (PG). Last, cardiolipin synthase catalyzes the synthesis of cardiolipin by transferring a phosphatidyl group from a second CDP-diacylglycerol to PG. It requires a divalent metal cation cofactor.